One subsystem of AGORA2 Pantoea agglomerans IG1, a genome-scale metabolic model of Pantoea agglomerans IG1, version 2.01: 12 reactions and 11 genes.
Reactions are grouped by the subsystem they have in other AGORA2 strains.

1. 4-amino-5-hydroxymethyl-2-methylpyrimidine synthetase
   5-amino-1-(5-phospho-D-ribosyl)imidazole + H2O -> 4-Amino-5-hydroxymethyl-2-methylpyrimidine + glycolaldehyde + 0.5 O2 + phosphate  (cytoplasm)
   Genes: g.24285.CDS.4156

2. hydroxymethylpyrimidine kinase (ATP), EC 2.7.1.49
   4-Amino-5-hydroxymethyl-2-methylpyrimidine + ATP -> 4-Amino-2-methyl-5-phosphomethylpyrimidine + ADP + H+  (cytoplasm)
   Genes: 1110694.4.peg.1995

3. phosphomethylpyrimidine kinase, EC 2.7.4.7
   4-Amino-2-methyl-5-phosphomethylpyrimidine + ATP -> 2-Methyl-4-amino-5-hydroxymethylpyrimidine diphosphate + ADP  (cytoplasm)
   Genes: 1110694.4.peg.1995

4. thiamine-phosphate diphosphorylase, EC 2.5.1.3
   2-Methyl-4-amino-5-hydroxymethylpyrimidine diphosphate + 4-Methyl-5-(2-phosphoethyl)-thiazole + H+ -> Diphosphate + Thiamin monophosphate  (cytoplasm)
   Genes: 1110694.4.peg.4415

5. thiamine-phosphate kinase, EC 2.7.4.16
   ATP + Thiamin monophosphate -> ADP + Thiamine diphosphate  (cytoplasm)
   Genes: g.24285.CDS.2062

6. 4-amino-2-methyl-5-phosphomethylpyrimidine synthetase
   5-amino-1-(5-phospho-D-ribosyl)imidazole + H2O + NAD+ -> 4-Amino-2-methyl-5-phosphomethylpyrimidine + 2 Formate + 3 H+ + NADH  (cytoplasm)
   Genes: 1110694.4.peg.4414

7. Glycine oxidase, EC 1.4.3.19
   Glycine + O2 -> Hydrogen peroxide + Iminoglycine  (cytoplasm)
   Genes: g.24285.CDS.1271

8. GLYO1
   Glycine + H2O + O2 -> glyoxylate + Hydrogen peroxide + Ammonium  (cytoplasm)
   Genes: g.24285.CDS.1271

9. thiazole phosphate synthesis
   ATP + L-cysteine + 1-deoxy-D-xylulose 5-phosphate + L-tyrosine -> 4-Hydroxy-benzyl alcohol + 4-Methyl-5-(2-phosphoethyl)-thiazole + L-alanine + AMP + CO2 + H2O + H+ + Diphosphate  (cytoplasm)
   Genes: 1110694.4.peg.1555

10. thiamine kinase, EC 2.7.1.89
   ATP + Thiamin -> ADP + H+ + Thiamin monophosphate  (cytoplasm)
   Genes: g.24285.CDS.449

11. thiaminase, EC 3.5.99.2
   H2O + Thiamin -> 4-Amino-5-hydroxymethyl-2-methylpyrimidine + 4-Methyl-5-(2-hydroxyethyl)-thiazole + H+  (cytoplasm)
   Genes: g.24285.CDS.1068 or g.24285.CDS.2887

12. hydroxyethylthiazole kinase, EC 2.7.1.50
   4-Methyl-5-(2-hydroxyethyl)-thiazole + ATP -> 4-Methyl-5-(2-phosphoethyl)-thiazole + ADP + H+  (cytoplasm)
   Genes: g.24285.CDS.2117

Subsystem: Thiamine metabolism